Pseudomonas_aeruginosa_X78812_SEED_model (liaochen1988/Source_code_for_Pseudomonas_Metabolomics_Paper): Retinol metabolism
Organism: Pseudomonas aeruginosa
7 reactions and 8 genes.
The model file names no subsystems; reactions are grouped by the subsystem or pathway that their identifiers have in BiGG, VMH, KEGG or MetaCyc, so a group may be only a fragment of its pathway.

- Palmitoyl-CoA + Retinol <-> CoA + Retinol palmitate in the cytosol_0. Palmitoyl-CoA:retinol O-acyltransferase (EC 2.3.1.76), encoded by fig|287.6638.peg.4367.
- O2 + beta-Carotene <-> 2 Retinal in the cytosol_0. beta-Carotene:oxygen 15,15'-oxidoreductase (bond-cleaving) (EC 1.13.11.63, 1.14.99.36), encoded by fig|287.6638.peg.4453.
- NAD + Retinol <-> NADH + H+ + Retinal in the cytosol_0. Retinol:NAD+ oxidoreductase (EC 1.1.1.1, 1.1.1.105), encoded by fig|287.6638.peg.3145 or fig|287.6638.peg.4035 or fig|287.6638.peg.2818 or fig|287.6638.peg.5779 or fig|287.6638.peg.5533.
- H2O + NAD + Retinal <-> NADH + 2 H+ + Tretin M in the cytosol_0. retinal:NAD+ oxidoreductase (EC 1.2.1.36), encoded by fig|287.6638.peg.920.
- Retinol + Acyl-CoA <-> CoA + H+ + Retinyl ester in the cytosol_0. Acyl-CoA:retinol O-acyltransferase (EC 2.3.1.76), encoded by fig|287.6638.peg.4367.
- Palmitoyl-CoA + 11-cis-Retinol <-> CoA + 11-cis-Retinyl palmitate in the cytosol_0. Palmitoyl-CoA:retinol O-acyltransferase (EC 2.3.1.76), encoded by fig|287.6638.peg.4367.
- H2O + NAD + 9-cis-Retinal <-> NADH + 2 H+ + 9-cis-Retinoic acid in the cytosol_0. retinal:NAD+ oxidoreductase (EC 1.2.1.36), encoded by fig|287.6638.peg.920.

Genes: fig|287.6638.peg.4367, fig|287.6638.peg.4453, fig|287.6638.peg.3145, fig|287.6638.peg.4035, fig|287.6638.peg.2818, fig|287.6638.peg.5779, fig|287.6638.peg.5533, fig|287.6638.peg.920